No description (dengxiao01/model_contorl): Lysine biosynthesis
Organism: Methanocaldococcus jannaschii DSM 2661
4 reactions and 5 genes.
The model file names no subsystems; reactions are grouped by the subsystem or pathway that their identifiers have in BiGG, VMH, KEGG or MetaCyc, so a group may be only a fragment of its pathway.

- NADH + CO2 + 2-oxoadipate <-> NAD(+) + (2R,3S)-homoisocitrate in the generic compartment 1. mnxr107239 (EC 1.1.1.286, 1.1.1.42, 1.1.1.87), encoded by aksF;icd;MJ1596. Rhea 11900, 11901; KEGG R01934; MetaNetX MNXR107239.
- NADH + (2S,4S)-4-hydroxy-2,3,4,5-tetrahydrodipicolinate + H(+) <-> (S)-2,3,4,5-tetrahydrodipicolinate + NAD(+) + H2O in the generic compartment 1. mnxr108727 (EC 1.17.1.8), encoded by dapB;MJ0422. Rhea 35323, 35324; KEGG R04198; MetaNetX MNXR108727.
- (2R)-homocitrate <-> (2R,3S)-homoisocitrate in the generic compartment 1. mnxr143678 (EC 4.2.1.114), encoded by hacA;MJ1003 or hacB;MJ1271. Rhea 32303, 32304; KEGG R09720; MetaNetX MNXR143678.
- acetyl-CoA + 2-oxoglutarate + H2O <-> (2R)-homocitrate + H(+) + CoA in the generic compartment 1. mnxr188216 (EC 2.3.3.14, 4.1.3.21), encoded by aksA;MJ0503. Rhea 12929, 12930; KEGG R00271; MetaNetX MNXR188216.